Biosynthesis of vancomycin group antibiotics in Escherichia coli O157:H7 str. Sakai
Subsystem of Path2Models BMID000000141309, a genome-scale metabolic model of Escherichia coli O157:H7 str. Sakai. It holds 1 reaction and 2 genes.
The model assigns no subsystems; reactions are grouped by the KEGG pathway of their KEGG reaction, so a group may be only a fragment of its pathway. Arrows are two-way because the pipeline did not curate directions.

reaction | equation | compartment | EC | gene rule | PMID
MNXR5009_i: dTDPglucose 4,6-hydro-lyase | H2O + dTDP-4-dehydro-6-deoxy-alpha-D-glucose <=> dTDP-alpha-D-glucose | intracellular | 4.2.1.46 | ECs4721 or MetaCyc_GJFA_4696_MONOMER | -